Riboflavin metabolism in an organism or community that the file does not name
Subsystem of SRR9274743.asm1 (Gibbons-Lab/2021_microbiome_course_data), a genome-scale metabolic model of an organism or community that the file does not name. It holds 3 reactions and 5 genes.
The model file names no subsystems; reactions are grouped by the subsystem or pathway that their identifiers have in BiGG, VMH, KEGG or MetaCyc, so a group may be only a fragment of its pathway.

1. Acid phosphatase (FMN) (ACP1_FMN), EC 3.1.3.102, 3.1.3.2
   FMN C17H19N4O9P + H2O → Phosphate + Riboflavin C17H20N4O6  (cytosol)
   Genes: k141_2009_19 or k141_594_28 or k141_924_12

2. GTP cyclohydrolase II (GTPCII)
   GTP + 3 H2O → 2 5 Diamino 6 hydroxy 4 5 phosphoribosylamino pyrimidine + Formate + 2 H+ + Diphosphate  (cytosol)
   Genes: k141_641_18

3. Diaminohydroxyphosphoribosylaminopyrimidine deaminase (DHPPDA)
   2 5 Diamino 6 hydroxy 4 5 phosphoribosylamino pyrimidine + H2O + H+ → 5-Amino-6-(5'-phosphoribosylamino)uracil + Ammonium  (cytosol)
   Genes: k141_143_81